Path2Models BMID000000140542: Linoleic acid metabolism
Organism: Bacillus atrophaeus (strain 1942)
1 reaction and 2 genes.
The model assigns no subsystems; reactions are grouped by the KEGG pathway of their KEGG reaction, so a group may be only a fragment of its pathway. Arrows are two-way because the pipeline did not curate directions.

- 2 H2O + gamma-linolenate + an oxidized electron acceptor <=> AH2 + linoleate + dioxygen in the intracellular. Linoleoyl-CoA,hydrogen-donor:oxygen oxidoreductase (EC 1.14.19.-, 1.14.19.3), encoded by MetaCyc_GHTA_27_MONOMER or MetaCyc_GHTA_1654_MONOMER.

Genes: MetaCyc_GHTA_27_MONOMER, MetaCyc_GHTA_1654_MONOMER